MD1_refined (SystemsBioinformatics/pub-data): One Carbon pool by folate
Organism: Pseudomonas putida KT2440
6 reactions and 8 genes.

1. Dihydrofolate reductase (DHFR), EC 1.5.1.3
   7,8-Dihydrofolate + H+ + Nicotinamide adenine dinucleotide phosphate - reduced ⇌ Nicotinamide adenine dinucleotide phosphate + 5,6,7,8-Tetrahydrofolate  (cytosol)
   Genes: PP_5132

2. Phosphoribosylglycinamide formyltransferase (GARFT), EC 2.1.2.2
   10-Formyltetrahydrofolate + N1-(5-Phospho-D-ribosyl)glycinamide ⇌ N2-Formyl-N1-(5-phospho-D-ribosyl)glycinamide + H+ + 5,6,7,8-Tetrahydrofolate  (cytosol)
   Genes: PP_1664

3. Methylenetetrahydrofolate dehydrogenase (NADP) (MTHFD), EC 1.5.1.5
   5,10-Methylenetetrahydrofolate + Nicotinamide adenine dinucleotide phosphate ⇌ 5,10-Methenyltetrahydrofolate + Nicotinamide adenine dinucleotide phosphate - reduced  (cytosol)
   Genes: PP_2265 or PP_1945

4. Methenyltetrahydrofolate cyclohydrolase (MTHFC), EC 3.5.4.9
   H2O + 5,10-Methenyltetrahydrofolate ⇌ 10-Formyltetrahydrofolate + H+  (cytosol)
   Genes: PP_2265 or PP_1945

5. Formyltetrahydrofolate deformylase (FTHFD), EC 3.5.1.10
   10-Formyltetrahydrofolate + H2O → Formate + H+ + 5,6,7,8-Tetrahydrofolate  (cytosol)
   Genes: PP_1943 or PP_0327 or PP_1367

6. 5 10 methylenetetrahydrofolatereductase  NADPH (MTHFR3), EC 1.5.1.20
   2 H+ + 5,10-Methylenetetrahydrofolate + Nicotinamide adenine dinucleotide phosphate - reduced → 5-Methyltetrahydrofolate + Nicotinamide adenine dinucleotide phosphate  (cytosol)
   Genes: PP_4977